One subsystem of BiGGr 562_58371, a genome-scale metabolic model of Escherichia coli (genome 562.58371): 24 reactions and 24 genes.
The model file names no subsystems; reactions are grouped by the subsystem or pathway that their identifiers have in BiGG, VMH, KEGG or MetaCyc, so a group may be only a fragment of its pathway.

1. 3-deoxy-D-arabino-heptulosonate 7-phosphate synthetase, EC 2.5.1.54
   D-erythrose 4-phosphate(2-) + H2O + phosphonatoenolpyruvate -> 7-phospho-2-dehydro-3-deoxy-D-arabino-heptonate + phosphate  (cytosol)
   Genes: EBJKCNLA_00181 or EBJKCNLA_02278 or EBJKCNLA_01149

2. 3-dehydroquinate synthase, EC 4.2.3.4
   7-phospho-2-dehydro-3-deoxy-D-arabino-heptonate -> 3-dehydroquinate + phosphate  (cytosol)
   Genes: EBJKCNLA_04268

3. 3-dehydroquinate dehydratase, irreversible, EC 4.2.1.10
   3-dehydroquinate -> 3-dehydroshikimate + H2O  (cytosol)
   Genes: EBJKCNLA_01160

4. shikimate dehydrogenase, EC 1.1.1.25, 1.1.1.282
   3-dehydroshikimate + hydron + NADPH(4-) <-> NADP(3-) + shikimate  (cytosol)
   Genes: EBJKCNLA_04357 or EBJKCNLA_01161

5. Quinate dehydrogenase (NADP)
   NADP(3-) + (-)-quinic acid -> 3-dehydroquinate + 2 hydron + NADPH(4-)  (cytosol)
   Genes: EBJKCNLA_01161

6. indole-3-glycerol-phosphate synthase, EC 4.1.1.48
   1-(2-carboxylatophenylamino)-1-deoxy-D-ribulose 5-phosphate(3-) + hydron -> (1S,2R)-1-C-(indol-3-yl)glycerol 3-phosphate(2-) + CO2 + H2O  (cytosol)
   Genes: EBJKCNLA_01710

7. tryptophan synthase (indoleglycerol phosphate), EC 4.1.2.8, 4.2.1.20
   (1S,2R)-1-C-(indol-3-yl)glycerol 3-phosphate(2-) -> glyceraldehyde 3-phosphate(2-) + 3H-indole  (cytosol)
   Genes: EBJKCNLA_01712 and EBJKCNLA_01711

8. Tryptophanase (L-tryptophan), EC 4.1.99.1
   H2O + L-tryptophan zwitterion <-> 3H-indole + ammonium + pyruvate  (cytosol)
   Genes: EBJKCNLA_03867

9. tryptophan synthase (indole), EC 4.2.1.122, 4.2.1.20
   3H-indole + L-serine -> H2O + L-tryptophan zwitterion  (cytosol)
   Genes: EBJKCNLA_01712 and EBJKCNLA_01711

10. tryptophan synthase (indoleglycerol phosphate), EC 4.2.1.20
   (1S,2R)-1-C-(indol-3-yl)glycerol 3-phosphate(2-) + L-serine -> glyceraldehyde 3-phosphate(2-) + H2O + L-tryptophan zwitterion  (cytosol)
   Genes: EBJKCNLA_01712 and EBJKCNLA_01711

11. prephenate dehydratase, EC 4.2.1.51, 4.2.1.91
   hydron + prephenate(2-) -> CO2 + H2O + keto-phenylpyruvate  (cytosol)
   Genes: EBJKCNLA_00183

12. phenylalanine transaminase, EC 2.6.1.1, 2.6.1.5, 2.6.1.57
   2-oxoglutarate(2-) + L-phenylalanine zwitterion <-> L-glutamate(1-) + keto-phenylpyruvate  (cytosol)
   Genes: EBJKCNLA_03498 or EBJKCNLA_02095 or EBJKCNLA_03810

13. tyrosine transaminase, EC 2.6.1.1, 2.6.1.5, 2.6.1.57
   2-oxoglutarate(2-) + L-tyrosine <-> 3-(4-hydroxyphenyl)pyruvate + L-glutamate(1-)  (cytosol)
   Genes: EBJKCNLA_03498 or EBJKCNLA_02095 or EBJKCNLA_03810

14. shikimate kinase, EC 2.7.1.71
   ATP(4-) + shikimate -> ADP(3-) + hydron + 3-phosphonatoshikimate(3-)  (cytosol)
   Genes: EBJKCNLA_04267 or EBJKCNLA_02640

15. 3-phosphoshikimate 1-carboxyvinyltransferase, EC 2.5.1.19
   phosphonatoenolpyruvate + 3-phosphonatoshikimate(3-) <-> 5-O-(1-carboxylatovinyl)-3-phosphonatoshikimate + phosphate  (cytosol)
   Genes: EBJKCNLA_02115

16. chorismate synthase, EC 4.2.3.5
   5-O-(1-carboxylatovinyl)-3-phosphonatoshikimate -> chorismate(2-) + phosphate  (cytosol)
   Genes: EBJKCNLA_00453

17. anthranilate synthase, EC 4.1.3.27
   chorismate(2-) + L-glutamine -> anthranilate + L-glutamate(1-) + hydron + pyruvate  (cytosol)
   Genes: EBJKCNLA_01709 and EBJKCNLA_01708

18. anthranilate phosphoribosyltransferase, EC 2.4.2.18
   anthranilate + 5-O-phosphonato-alpha-D-ribofuranosyl diphosphate(5-) -> diphosphate(3-) + N-(5-phosphonato-beta-D-ribosyl)anthranilate  (cytosol)
   Genes: EBJKCNLA_01709

19. phosphoribosylanthranilate isomerase (irreversible), EC 5.3.1.24
   N-(5-phosphonato-beta-D-ribosyl)anthranilate -> 1-(2-carboxylatophenylamino)-1-deoxy-D-ribulose 5-phosphate(3-)  (cytosol)
   Genes: EBJKCNLA_01710

20. acetyl-CoA:anthranilate acetyltransferase
   acetyl-CoA(4-) + anthranilate -> N-acetylanthranilate + coenzyme A(4-)  (cytosol)
   Genes: EBJKCNLA_01469

21. chorismate mutase, EC 5.4.99.5
   chorismate(2-) -> prephenate(2-)  (cytosol)
   Genes: EBJKCNLA_00183 or EBJKCNLA_00182

22. prephenate dehydrogenase, EC 1.3.1.12
   NAD(1-) + prephenate(2-) -> 3-(4-hydroxyphenyl)pyruvate + CO2 + NADH(2-)  (cytosol)
   Genes: EBJKCNLA_00182

23. phospho-L-tyrosine phosphatase (periplasmic)
   H2O + O(4)-phosphonatotyrosine(2-) -> phosphate + L-tyrosine  (periplasm)
   Genes: EBJKCNLA_03496

24. Quinate dehydrogenase, EC 1.1.1.24, 1.1.1.282
   NAD(1-) + (-)-quinic acid -> 3-dehydroquinate + 2 hydron + NADH(2-)  (cytosol)
   Genes: EBJKCNLA_01161

Subsystem: Tyrosine, Tryptophan, and Phenylalanine Metabolism